KBase model GCF_000159155.2, a genome-scale metabolic model of Gardnerella vaginalis ATCC 14019: subsystems with one or two reactions
The model file names no subsystems; reactions are grouped by the subsystem or pathway that their identifiers have in BiGG, VMH, KEGG or MetaCyc, so a group may be only a fragment of its pathway.

S-adenosyl-L-methionine cycle I
- S-Ribosylhomocysteine → Homocysteine + 4-5-dihydroxy-2-3-pentanedione in the cytosol. S-ribosylhomocysteine lyase (EC 4.4.1.21), encoded by HMPREF0421_20913.

(aminomethyl)phosphonate degradation
- H2O + PPi → 2 Phosphate + H+ in the cytosol. diphosphate phosphohydrolase (EC 3.6.1.1), encoded by HMPREF0421_21324.

Cysteine Metabolism
- H2S2O3 + O-Acetyl-L-serine + trdrd → Acetate + H+ + Sulfite + L-Cysteine + trdox in the cytosol. O3-acetyl-L-serine:thiosulfate 2-amino-2-carboxyethyltransferase (reducing, L-cysteine-forming) (EC 2.5.1.47, 2.5.1.49), encoded by HMPREF0421_21031.

Taurine and hypotaurine metabolism
- ATP + Acetate ⇌ ADP + Acetylphosphate in the cytosol. ATP:acetate phosphotransferase (EC 2.7.2.1, 2.7.2.15), encoded by HMPREF0421_20574.
- Phosphate + Acetyl-CoA ⇌ CoA + Acetylphosphate in the cytosol. acetyl-CoA:phosphate acetyltransferase (EC 2.3.1.8), encoded by HMPREF0421_20575.

Transport, Vacuolar
- H2O [cytosol] → H2O [extracellular space]. H2Ot5, no gene assigned.

Purine and Pyrimidine Biosynthesis
- S-Dihydroorotate + Menaquinone 8 → Orotate + Menaquinol 8 in the cytosol. dihydroorotic acid (menaquinone-8) (EC 1.3.3.1), encoded by (HMPREF0421_20752 and HMPREF0421_20751) or HMPREF0421_20395.

Phenylalanine metabolism
- NAD + CoA + Acetaldehyde ⇌ NADH + Acetyl-CoA + H+ in the cytosol. acetaldehyde:NAD+ oxidoreductase (CoA-acetylating) (EC 1.2.1.10), encoded by HMPREF0421_21285.
- 2-Oxoglutarate + L-Phenylalanine ⇌ L-Glutamate + Phenylpyruvate in the cytosol. L-Phenylalanine:2-oxoglutarate aminotransferase (EC 2.6.1.1, 2.6.1.5, 2.6.1.57), encoded by HMPREF0421_21299.

Fatty Acid Degradation
- 2 Acetyl-CoA ⇌ CoA + Acetoacetyl-CoA in the cytosol. Acetyl-CoA:acetyl-CoA C-acetyltransferase (EC 2.3.1.9), encoded by HMPREF0421_21107 or HMPREF0421_21107.

glycerol degradation I
- Glycerol [cytosol] ⇌ Glycerol [extracellular space]. glycerol transport in/out via diffusion reversible, encoded by HMPREF0421_20081.

Peptidoglycan Metabolism
- ATP + NH3 + Undecaprenyl-diphospho-N-acetylmuramoyl-(N-acetylglucosamine)-L-alanyl-D-glutamyl-L-lysyl-D-alanyl-D-alanine → ADP + Phosphate + H+ + Undecaprenyl-diphospho-N-acetylmuramoyl-(N-acetylglucosamine)-L-alanyl-D-glutaminyl-L-lysyl-D-alanyl-D-alanine in the cytosol. Undecaprenyl-diphospho-N-acetylmuramoyl-(N-acetylglucosamine)- (EC 6.3.1.2), encoded by HMPREF0421_20432 and HMPREF0421_20521.

Synthesis and degradation of ketone bodies
- H2O + Acetyl-CoA + Acetoacetyl-CoA → CoA + H+ + HMG-CoA in the cytosol. acetyl-CoA:acetoacetyl-CoA C-acetyltransferase (thioester-hydrolysing, carboxymethyl-forming) (EC 2.3.3.10, 4.1.3.5), encoded by HMPREF0421_21109.

Lysine degradation
- 2-Oxo-6-aminocaproate → H2O + H+ + delta1-Piperideine-2-carboxylate in the cytosol. 6-Amino-2-oxohexanoate cyclation, no gene assigned.

Methane metabolism
- D-fructose-1,6-bisphosphate ⇌ Glycerone-phosphate + Glyceraldehyde3-phosphate in the cytosol. D-fructose-1,6-bisphosphate D-glyceraldehyde-3-phosphate-lyase (glycerone-phosphate-forming) (EC 4.1.2.13), encoded by HMPREF0421_20056.
- D-arabino-6-Phospho-hex-3-ulose ⇌ D-fructose-6-phosphate in the cytosol. D-arabino-hex-3-ulose-6-phosphate isomerase (EC 5.3.1.27), encoded by HMPREF0421_21239.

Nitrogen metabolism
- H+ + H2CO3 ⇌ H2O + CO2 in the cytosol. carbonate hydro-lyase (carbon-dioxide-forming) (EC 4.2.1.1), encoded by HMPREF0421_20156.

Citric Acid Cycle
- Fumarate + Menaquinol 8 ⇌ Succinate + Menaquinone 8 in the cytosol. fumarate reductase (EC 1.3.99.1), encoded by HMPREF0421_20564 or (HMPREF0421_20964 and HMPREF0421_20564).
- Fumarate + 2-Demethylmenaquinol 8 ⇌ Succinate + 2-Demethylmenaquinone 8 in the cytosol. fumarate reductase (EC 1.3.99.1), encoded by HMPREF0421_20564 or (HMPREF0421_20964 and HMPREF0421_20564).

Fructose and mannose metabolism
- D-fructose-1-phosphate ⇌ Glycerone-phosphate + D-Glyceraldehyde in the cytosol. D-Fructose 1-phosphate D-glyceraldehyde-3-phosphate-lyase (EC 4.1.2.13), encoded by HMPREF0421_20056.

Glutathione metabolism
- H2O + Cys-Gly ⇌ Glycine + L-Cysteine in the cytosol. L-cysteinylglycine dipeptidase (EC 3.4.11.1, 3.4.11.2, 3.4.11.23), encoded by HMPREF0421_20933 or HMPREF0421_21190.
- L-Glutamate + Cys-Gly → H2O + GSH in the cytosol. glutathione gamma-glutamylaminopeptidase (EC 2.3.2.2, 3.4.19.13), no gene assigned.

heterolactic fermentation
- NAD + 6-Phospho-D-gluconate ⇌ NADH + CO2 + D-Ribulose5-phosphate in the cytosol. rxn11040 (EC 1.1.1.343, 1.1.1.44), encoded by HMPREF0421_21329 and HMPREF0421_20299.

ATP biosynthesis
- ADP [cytosol] + Phosphate [cytosol] + 4 H+ [extracellular space] ⇌ H2O [cytosol] + ATP [cytosol] + 3 H+ [cytosol]. F(1)-ATPase (EC 3.6.3.14, 7.1.2.2), encoded by HMPREF0421_20004 and HMPREF0421_20006 and HMPREF0421_20002 and HMPREF0421_20005 and HMPREF0421_20003.

D-Alanine metabolism
- L-Alanine ⇌ D-Alanine in the cytosol. alanine racemase (EC 5.1.1.1), encoded by HMPREF0421_20911.
- ATP + 2 D-Alanine → ADP + Phosphate + H+ + Ala-Ala in the cytosol. D-AlanineD-Alanine ligase (ADP-forming) (EC 6.3.2.4), no gene assigned.

Butanoate metabolism
- NAD + 4-Hydroxybutanoate ⇌ NADH + H+ + 4-Oxobutanoate in the cytosol. 4-Hydroxybutanoate:NAD+ oxidoreductase (EC 1.1.1.61, 1.2.1.16), encoded by HMPREF0421_21009.
- ATP + CoA + Acetoacetate → PPi + AMP + H+ + Acetoacetyl-CoA in the cytosol. Acetoacetate:CoA ligase (AMP-forming) (EC 6.2.1.16), encoded by HMPREF0421_20952 and HMPREF0421_20727 and HMPREF0421_20805.

Transport, extracellular
- L-Lysine [extracellular space] + H+ [extracellular space] ⇌ L-Lysine [cytosol] + H+ [cytosol]. L-lysine reversible transport via proton symport, encoded by HMPREF0421_20724.
- Ca2+ [extracellular space] + H+ [cytosol] → Ca2+ [cytosol] + H+ [extracellular space]. calcium transport in/out via proton antiporter (EC 2.A.19.-.-), no gene assigned.

enterobacterial common antigen biosynthesis
- UDP-N-acetylglucosamine + Undecaprenylphosphate ⇌ UMP + Undecaprenyl diphospho N-acetyl-glucosamine in the cytosol. UDP-N-acetyl-D-glucosamine:undecaprenyl-phosphate N-acetyl-D-glucosamine phosphotransferase (EC 2.7.8.33), encoded by HMPREF0421_20944.

aerobic respiration I (cytochrome c)
- Succinate + Ubiquinone-8 ⇌ Fumarate + Ubiquinol-8 in the cytosol. fumarate reductase complex (i.e. FRD, involved in anaerobic respiration, repressed in aerobic respiration) (EC 1.3.5.1, 1.3.99.1), encoded by HMPREF0421_20564 or (HMPREF0421_20964 and HMPREF0421_20564).

Glyoxylate and dicarboxylate metabolism
- H2O + 2-Phosphoglycolate → Phosphate + Glycolate in the cytosol. 2-Phosphoglycolate phosphohydrolase (EC 3.1.3.18), encoded by HMPREF0421_20820.
- 2-Oxoglutarate + L-Glutamine + 2 H+ + 2 Reducedferredoxin → 2 L-Glutamate + 2 Oxidizedferredoxin in the cytosol. L-Glutamate:ferredoxin oxidoreductase (transaminating) (EC 1.4.7.1), no gene assigned.

long-chain fatty acid activation
- ATP + CoA + ocdca → PPi + AMP + H+ + strcoa in the cytosol. acyl-coenzyme A ligase (EC 6.2.1.3), encoded by HMPREF0421_20952 and HMPREF0421_20727 and HMPREF0421_20805.
- ATP + CoA + Myristic acid → PPi + AMP + H+ + Myristoyl-CoA in the cytosol. acyl-coenzyme A ligase (EC 6.2.1.3), encoded by HMPREF0421_20952 and HMPREF0421_20727 and HMPREF0421_20805.

Carbon fixation pathways in prokaryotes
- Fumarate + FADH2 → FAD + Succinate + H+ in the cytosol. Succinate:(acceptor) oxidoreductase (EC 1.3.99.1), encoded by HMPREF0421_20964 and HMPREF0421_20564.

Glycerolipid metabolism
- NAD + Glycerol ⇌ NADH + H+ + D-Glyceraldehyde in the cytosol. Glycerol:NAD+ oxidoreductase (EC 1.1.1.-, 1.1.1.1, 1.1.1.21), encoded by HMPREF0421_21285 and HMPREF0421_20841.

Nucleotide Metabolism
- AMP + Triphosphate ⇌ ADP + PPi in the cytosol. adenylate kinase (Inorganic triphosphate), encoded by HMPREF0421_21262.

superpathway of histidine, purine, and pyrimidine biosynthesis
- S-Dihydroorotate + Ubiquinone-8 → Orotate + Ubiquinol-8 in the cytosol. (S)-dihydroorotate:quinone oxidoreductase (EC 1.3.3.1, 1.3.5.2), encoded by (HMPREF0421_20751 and HMPREF0421_20752) or HMPREF0421_20395.

Respiration
- NADP + H+ + Reducedferredoxin ⇌ NADPH + Oxidizedferredoxin in the cytosol. Ferredoxin:NADP+ oxidoreductase (EC 1.18.1.2), encoded by HMPREF0421_20163.

superpathway of purine nucleotides de novo biosynthesis II
- ATP + Formate + GAR → ADP + Phosphate + H+ + N-Formyl-GAR in the cytosol. glycinamide ribonucleotide transformylase (EC 2.1.2.-), encoded by HMPREF0421_20872.

pentose phosphate pathway (oxidative branch) I
- NADP + D-glucose-6-phosphate ⇌ NADPH + H+ + 6-phospho-D-glucono-1-5-lactone in the cytosol. D-glucose-6-phosphate:NADP+ 1-oxidoreductase (EC 1.1.1.363, 1.1.1.49), encoded by HMPREF0421_21326.

Transport, periplasmatic
- Phosphoenolpyruvate [cytosol] + CELB [extracellular space] ⇌ Pyruvate [cytosol] + cellobiose 6-phoshate [cytosol]. cellobiose transport via PEP:Pyr PTS, encoded by HMPREF0421_21180.

Fatty acid activation
- ATP + CoA + octadecenoate → PPi + AMP + Octadecenoyl-CoA in the cytosol. fatty-acid--CoA ligase (octadecenoate), encoded by HMPREF0421_20952 and HMPREF0421_20727 and HMPREF0421_20805.

L-isoleucine degradation I
- NADH + CO2 + 2-Methylbutyryl-CoA → NAD + CoA + 3MOP in the cytosol. (S)-3-methyl-2-oxopentanoate:NAD+ 2-oxidoreductase (CoA-methylbutanoylating) (EC 1.2.1.-, 1.2.1.25), no gene assigned.

Threonine and Lysine Metabolism
- NADPH + NH3 + 2 H+ + tetrahydrodipicolinate → NADP + meso-2,6-Diaminopimelate in the cytosol. diaminopimelate dehydrogenase, no gene assigned.

Fatty Acid Metabolism
- 7 H2O + ATP + 7 NAD + 8 CoA + 6 FAD + hexadecenoate → 7 NADH + PPi + AMP + 8 Acetyl-CoA + 2 H+ + 6 FADH2 in the cytosol. Fatty acid oxidation (n-C16:1), no gene assigned.
- 2 NADPH + 3 H+ + Malonyl-CoA + Palmitate → H2O + 2 NADP + CoA + CO2 + ocdca in the cytosol. fatty acid synthase (n-C18:0), no gene assigned.

poly(ribitol phosphate) wall teichoic acid biosynthesis I (B. subtilis)
- UDP-N-acetyl-D-mannosamine + Undecaprenyl diphospho N-acetyl-glucosamine → UDP + N-Acetyl-beta-D-mannosaminyl-1,4-N-acetyl-D- glucosaminyldiphosphoundecaprenol in the cytosol. UDP-N-acetyl-D-mannosamine:N-acetyl-beta-D-glucosaminyldiphosphoundecaprenol beta-1,4-N-acetylmannosaminyltransferase (EC 2.4.1.187), no gene assigned.

L-leucine degradation I
- NADH + CO2 + Isovaleryl-CoA → NAD + CoA + 4MOP in the cytosol. 4-methyl-2-oxopentanoate:NAD+ oxidoreductase (CoA-mehtylpropanoylating) (EC 1.2.1.25), no gene assigned.

superpathway of chorismate metabolism
- 1-4-Dihydroxy-2-naphthoate + Farnesylfarnesylgeraniol → CO2 + PPi + 2-Demethylmenaquinol 8 in the cytosol. 1,4-dihydroxy-2-naphthoate octaprenyltransferase (EC 2.5.1.74), no gene assigned.
- H2O + GTP → Formate + H+ + 7,8-Dihydroneopterin 3'-triphosphate in the cytosol. GTP 7,8-8,9-dihydrolase (EC 3.5.4.16), no gene assigned.

Cofactor Metabolism
- 4-Oxobutanoate + Isochorismate → Pyruvate + SHCHC in the cytosol. 2-succinyl-6-hydroxy-2,4-cyclohexadiene-1-carboxylate synthase, no gene assigned.

Citrate cycle (TCA cycle)
- ATP + CoA + Succinate → ADP + Phosphate + Succinyl-CoA in the cytosol. Succinate:CoA ligase (ADP-forming) (EC 6.2.1.5), no gene assigned.

Toluene degradation
- H2O + NADP + p-Hydroxybenzaldehyde → NADPH + 2 H+ + 4-Hydroxybenzoate in the cytosol. 4-Hydroxybenzaldehyde:NADP+ oxidoreductase (EC 1.2.1.7), no gene assigned.

beta-Alanine metabolism
- L-Aspartate + H+ → CO2 + beta-Alanine in the cytosol. L-aspartate 1-carboxy-lyase (beta-alanine-forming) (EC 4.1.1.11, 4.1.1.15), no gene assigned.
- ATP + beta-Alanine + Pantoate → PPi + AMP + 2 H+ + PAN in the cytosol. (R)-Pantoate:beta-alanine ligase (AMP-forming) (EC 6.3.2.1), no gene assigned.

Teichoic acid biosynthesis
- Isopentenyldiphosphate + all-trans-Hexaprenyl diphosphate → PPi + H+ + all-trans-Heptaprenyl diphosphate in the cytosol. trans-hexaprenyltranstransferase (EC 2.5.1.-, 2.5.1.30), no gene assigned.

L-lysine biosynthesis I
- Pyruvate + L-Aspartate4-semialdehyde → 2 H2O + H+ + Dihydrodipicolinate in the cytosol. L-Aspartate-4-semialdehyde hydro-lyase (adding pyruvate and cyclizing) (EC 4.2.1.52), no gene assigned.

Valine, leucine, and isoleucine metabolism
- NADH + H+ + Dimethylacryloyl-CoA → NAD + Isovaleryl-CoA in the cytosol. acyl-CoA dehydrogenase (isovaleryl-CoA) (EC 1.3.99.10), no gene assigned.